# Metabolic pathways - Tauraco erythrolophus (red-crested turaco) (part 7 of 11)
KEGG pathway teo01100
Organism: Tauraco erythrolophus (red-crested turaco) (Eukaryotes > Animals > Birds > other Neoaves)
Genes are placed on KEGG's reference pathway by orthology. The organism may not use every step.
Only part of this genome's gene assignments is listed here.

[Further reactions]
2-Methylpropanoyl-CoA <=> 2-Methylprop-2-enoyl-CoA. 2-Methylpropanoyl-CoA + Acceptor <=> 2-Methylprop-2-enoyl-CoA + Reduced acceptor (R02661, EC 1.3.8.1, 1.3.8.5, 1.3.8.7, 1.3.99.-). Catalysed by butyryl-CoA dehydrogenase: ACADS; acyl-CoA dehydrogenase: ACADM, 104377867; short-chain 2-methylacyl-CoA dehydrogenase: ACADSB; isobutyryl-CoA dehydrogenase: ACAD8 (104370096).
2-Methylprop-2-enoyl-CoA <=> (S)-3-Hydroxyisobutyryl-CoA. 2-Methylprop-2-enoyl-CoA + H2O <=> (S)-3-Hydroxyisobutyryl-CoA (R04224, EC 4.2.1.17). Catalysed by enoyl-CoA hydratase / 3-hydroxyacyl-CoA dehydrogenase / 3,2-trans-enoyl-CoA isomerase: EHHADH; enoyl-CoA hydratase / long-chain 3-hydroxyacyl-CoA dehydrogenase: HADHA.
(S)-3-Hydroxyisobutyryl-CoA <=> (S)-3-Hydroxyisobutyrate. (S)-3-Hydroxyisobutyryl-CoA + H2O <=> CoA + (S)-3-Hydroxyisobutyrate (R05064, EC 3.1.2.4). Catalysed by 3-hydroxyisobutyryl-CoA hydrolase: HIBCH.
(S)-3-Hydroxyisobutyrate <=> (S)-Methylmalonate semialdehyde. (S)-3-Hydroxyisobutyrate + NAD+ <=> (S)-Methylmalonate semialdehyde + NADH + H+ (R05066, EC 1.1.1.31). Catalysed by 3-hydroxyisobutyrate dehydrogenase: HIBADH (104373739).
(S)-Methylmalonate semialdehyde <=> Propanoyl-CoA. (S)-Methylmalonate semialdehyde + CoA + NAD+ <=> Propanoyl-CoA + CO2 + NADH + H+ (R00935, EC 1.2.1.27). Catalysed by malonate-semialdehyde dehydrogenase (acetylating) / methylmalonate-semialdehyde dehydrogenase: ALDH6A1.
(S)-Methylmalonate semialdehyde <=> Methylmalonate. (S)-Methylmalonate semialdehyde + NAD+ + H2O <=> Methylmalonate + NADH + H+ (R03869, EC 1.2.1.3). Catalysed by aldehyde dehydrogenase (NAD+): ALDH2, ALDH3A2; aldehyde dehydrogenase family 9 member A1: ALDH9A1.
(S)-Methylmalonate semialdehyde <=> Methylmalonate. Methylmalonate + Hydrogen peroxide <=> (S)-Methylmalonate semialdehyde + Oxygen + H2O (R03871, EC 1.2.3.1). Catalysed by aldehyde oxidase: AOX1.
(S)-Methylmalonate semialdehyde <=> L-3-Aminoisobutanoate. L-3-Aminoisobutanoate + 2-Oxoglutarate <=> (S)-Methylmalonate semialdehyde + L-Glutamate (R04188, EC 2.6.1.22). Catalysed by 4-aminobutyrate aminotransferase / (S)-3-amino-2-methylpropionate transaminase: ABAT.
2-Methylpropanoyl-CoA <=> [Dihydrolipoyllysine-residue (2-methylpropanoyl)transferase] S-(2-methylpropanoyl)dihydrolipoyllysine. 2-Methylpropanoyl-CoA + Enzyme N6-(dihydrolipoyl)lysine <=> CoA + [Dihydrolipoyllysine-residue (2-methylpropanoyl)transferase] S-(2-methylpropanoyl)dihydrolipoyllysine (R02662, EC 2.3.1.168). Catalysed by 2-oxoisovalerate dehydrogenase E2 component (dihydrolipoyl transacylase): DBT.
(9Z,12Z,15Z)-Octadecatrienoic acid <=> Phosphatidylcholine. Phosphatidylcholine + H2O <=> 1-Acyl-sn-glycero-3-phosphocholine + (9Z,12Z,15Z)-Octadecatrienoic acid (R07859, EC 3.1.1.4). Catalysed by secretory phospholipase A2: PLA2G12A (104369796), 104373682, 104374300, 104374301, 104374302, PLA2G10 (104377667), PLA2G1B (104380818), PLA2G12B (104384243); cytosolic phospholipase A2: 104371352, PLA2G4A (104374504), PLA2G4B (104378462), 104378486, 104378487, 104378489, 104380999, PLA2G4F (104383037), 104383246, 104383247; calcium-independent phospholipase A2: PLA2G6 (104379272).
Phosphatidylcholine <=> Phosphatidate. Phosphatidylcholine + H2O <=> Phosphatidate + Choline (R01310, EC 3.1.4.4). Catalysed by phospholipase D1/2: PLD1 (104379137); phospholipase D3/4: PLD4 (104380807).
Phosphatidylcholine <=> Phosphatidylserine. Phosphatidylcholine + L-Serine <=> Phosphatidylserine + Choline (R07377). Catalysed by phosphatidylserine synthase 1: PTDSS1 (104370542).
Phenylpyruvate <=> 2-Hydroxyphenylacetate. Phenylpyruvate + Oxygen <=> 2-Hydroxyphenylacetate + CO2 (R01372, EC 1.13.11.27). Catalysed by 4-hydroxyphenylpyruvate dioxygenase: HPD.
Phenylpyruvate <=> 2-Hydroxy-3-phenylpropenoate (R01378, EC 5.3.2.1). Catalysed by phenylpyruvate tautomerase: MIF (104369943).
L-Phenylalanine <=> Phenylpyruvate. L-Phenylalanine + H2O + Oxygen <=> Phenylpyruvate + Ammonia + Hydrogen peroxide (R00689, EC 1.4.3.2). Catalysed by L-amino-acid oxidase: IL4I1.
Phenylacetic acid <=> Phenylacetaldehyde. Phenylacetaldehyde + NAD+ + H2O <=> Phenylacetic acid + NADH + H+ (R02536, EC 1.2.1.5). Catalysed by aldehyde dehydrogenase (NAD(P)+): 104382267, 104382268.
Phenylacetic acid <=> Phenylacetaldehyde. Phenylacetaldehyde + NADP+ + H2O <=> Phenylacetic acid + NADPH + H+ (R02537, EC 1.2.1.5). Catalysed by aldehyde dehydrogenase (NAD(P)+): 104382267, 104382268.
3-Fumarylpyruvate <=> Fumarate + Pyruvate. 3-Fumarylpyruvate + H2O <=> Fumarate + Pyruvate (R01085, EC 3.7.1.5). Catalysed by acylpyruvate hydrolase: FAHD1 (104371698).
Gentisate aldehyde <=> 2,5-Dihydroxybenzoate. 2,5-Dihydroxybenzoate + Hydrogen peroxide <=> Gentisate aldehyde + Oxygen + H2O (R02657, EC 1.2.3.1). Catalysed by aldehyde oxidase: AOX1.
L-Phenylalanine <=> Phenethylamine. L-Phenylalanine <=> Phenethylamine + CO2 (R00699, EC 4.1.1.28). Catalysed by aromatic-L-amino-acid/L-tryptophan decarboxylase: DDC.
L-Tyrosine + 3,4-Dihydroxy-L-phenylalanine <=> Dopaquinone. 3,4-Dihydroxy-L-phenylalanine + L-Tyrosine + Oxygen <=> Dopaquinone + 3,4-Dihydroxy-L-phenylalanine + H2O (R02078, EC 1.14.18.1). Catalysed by tyrosinase: TYR.
3-(4-Hydroxyphenyl)pyruvate <=> 2-Hydroxy-3-(4-hydroxyphenyl)propenoate (R03342, EC 5.3.2.1). Catalysed by phenylpyruvate tautomerase: MIF.
4-Hydroxyphenylacetaldehyde <=> 4-Hydroxyphenylacetate. 4-Hydroxyphenylacetaldehyde + NAD+ + H2O <=> 4-Hydroxyphenylacetate + NADH + H+ (R02695, EC 1.2.1.5). Catalysed by aldehyde dehydrogenase (NAD(P)+): 104382267, 104382268.
4-Hydroxyphenylacetaldehyde <=> 4-Hydroxyphenylacetate. 4-Hydroxyphenylacetaldehyde + NADP+ + H2O <=> 4-Hydroxyphenylacetate + NADPH + H+ (R02697, EC 1.2.1.5). Catalysed by aldehyde dehydrogenase (NAD(P)+): 104382267, 104382268.
Mandelonitrile <=> Prunasin. Prunasin + H2O <=> Mandelonitrile + D-Glucose (R02558, EC 3.2.1.21). Catalysed by beta-glucosidase: 104381412.
Prunasin <=> Amygdalin. Prunasin + D-Glucose <=> Amygdalin + H2O (R02985, EC 3.2.1.21). Catalysed by beta-glucosidase: 104381412.
Quercetin <=> Isoquercitrin. Isoquercitrin + H2O <=> Quercetin + beta-D-Glucose (R13065, EC 3.2.1.21). Catalysed by beta-glucosidase: 104381412.
4-Coumaryl alcohol <=> p-Hydroxyphenyl lignin (R04007, EC 1.11.1.7). Catalysed by peroxiredoxin 6: PRDX6 (104382613).
Coniferyl alcohol <=> Guaiacyl lignin (R02596, EC 1.11.1.7). Catalysed by peroxiredoxin 6: PRDX6.
Sinapyl alcohol <=> Syringyl lignin (R03919, EC 1.11.1.7). Catalysed by peroxiredoxin 6: PRDX6.
cis-Aconitate <=> Itaconate. cis-Aconitate <=> Itaconate + CO2 (R02243, EC 4.1.1.6). Catalysed by aconitate decarboxylase: ACOD1 (104370825).
Citrate <=> beta-Citryl-L-glutamate. ATP + Citrate + L-Glutamate <=> ADP + Orthophosphate + beta-Citryl-L-glutamate (R10677, EC 6.3.1.17). Catalysed by beta-citrylglutamate/N-acetylaspartylglutamate synthase: RIMKLB (104382280).
3-Phospho-D-glyceroyl phosphate <=> 2,3-Bisphospho-D-glycerate (R01662, EC 5.4.2.4). Catalysed by bisphosphoglycerate/phosphoglycerate mutase: BPGM.
2,3-Bisphospho-D-glycerate <=> 3-Phospho-D-glycerate. 2,3-Bisphospho-D-glycerate + Protein histidine <=> 3-Phospho-D-glycerate + Protein N(tau)-phospho-L-histidine (R01516, EC 5.4.2.11). Catalysed by bisphosphoglycerate/phosphoglycerate mutase: BPGM.
2,3-Bisphospho-D-glycerate <=> 2-Phospho-D-glycerate. 2,3-Bisphospho-D-glycerate + H2O <=> 2-Phospho-D-glycerate + Orthophosphate (R09532, EC 3.1.3.80). Catalysed by multiple inositol-polyphosphate phosphatase / 2,3-bisphosphoglycerate 3-phosphatase: MINPP1 (104369904).
D-Ribulose 5-phosphate <=> D-Ribulose. ATP + D-Ribulose <=> ADP + D-Ribulose 5-phosphate (R01526, EC 2.7.1.47). Catalysed by D-ribulokinase: FGGY (104376260).
GTP <=> GMP. GTP + H2O <=> GMP + Diphosphate (R00426, EC 3.6.1.9). Catalysed by ectonucleotide pyrophosphatase/phosphodiesterase family member 1/3: ENPP3, ENPP1.
GMP <=> GDP. GDP + H2O <=> GMP + Orthophosphate (R00328, EC 3.6.1.5, 3.6.1.6). Catalysed by apyrase: ENTPD3, 104373952, ENTPD8, ENTPD1; ectonucleoside triphosphate diphosphohydrolase 5/6: ENTPD6 (104373450), ENTPD5 (104374260); soluble calcium-activated nucleotidase 1: CANT1 (104370127); ectonucleoside triphosphate diphosphohydrolase 4: ENTPD4 (104377745).
GDP <=> GTP. GTP + H2O <=> GDP + Orthophosphate (R00335, EC 3.6.1.5). Catalysed by apyrase: ENTPD3, 104373952, ENTPD8, ENTPD1.
GDP <=> GTP. GTP + Pyruvate <=> GDP + Phosphoenolpyruvate (R00430, EC 2.7.1.40). Catalysed by pyruvate kinase: PKM.
GTP <=> 3',5'-Cyclic GMP. GTP <=> 3',5'-Cyclic GMP + Diphosphate (R00434, EC 4.6.1.1, 4.6.1.2). Catalysed by adenylate cyclase 1: ADCY1 (104371857); adenylate cyclase 3: ADCY3 (104381100); adenylate cyclase 7: ADCY7 (104371518); adenylate cyclase 8: ADCY8 (104376345); adenylate cyclase 9: ADCY9 (104373465); guanylate cyclase soluble subunit alpha: GUCY1A2 (104376322), GUCY1A1 (104381221); guanylate cyclase soluble subunit beta: 104374761, GUCY1B1 (104376171); heat-stable enterotoxin receptor: GUCY2C (104373395); guanylate cyclase 2F: GUCY2F (104378100); atrial natriuretic peptide receptor 2: 104373225, NPR2 (104374717).
3',5'-Cyclic GMP <=> GMP. 3',5'-Cyclic GMP + H2O <=> GMP (R01234, EC 3.1.4.17, 3.1.4.35). Catalysed by cGMP-inhibited 3',5'-cyclic phosphodiesterase B: PDE3B (104379462); dual 3',5'-cyclic-AMP and -GMP phosphodiesterase 11: PDE11A (104382249); calcium/calmodulin-dependent 3',5'-cyclic nucleotide phosphodiesterase: PDE1A (104383187), PDE1A (104384724); rod cGMP-specific 3',5'-cyclic phosphodiesterase subunit beta: PDE6B (104374177); cone cGMP-specific 3',5'-cyclic phosphodiesterase subunit alpha': PDE6C (104370076); retinal rod rhodopsin-sensitive cGMP 3',5'-cyclic phosphodiesterase subunit delta: PDE6D (104375524); retinal cone rhodopsin-sensitive cGMP 3',5'-cyclic phosphodiesterase subunit gamma: PDE6H (104376692); high affinity cGMP-specific 3',5'-cyclic phosphodiesterase 9: PDE9A (104379848); cGMP-specific 3',5'-cyclic phosphodiesterase: PDE5A (104375001); cAMP and cAMP-inhibited cGMP 3',5'-cyclic phosphodiesterase 10: PDE10A (104381061); cGMP-inhibited 3',5'-cyclic phosphodiesterase A: PDE3A (104374961).
Guanine <=> GMP. GMP + Diphosphate <=> Guanine + 5-Phospho-alpha-D-ribose 1-diphosphate (R01229, EC 2.4.2.8). Catalysed by hypoxanthine phosphoribosyltransferase: HPRT1 (104371146), 104382260.
Xanthine <=> Xanthosine 5'-phosphate. Xanthosine 5'-phosphate + Diphosphate <=> Xanthine + 5-Phospho-alpha-D-ribose 1-diphosphate (R02142, EC 2.4.2.8). Catalysed by hypoxanthine phosphoribosyltransferase: HPRT1, 104382260.
Xanthosine 5'-phosphate <=> Xanthosine. Xanthosine 5'-phosphate + H2O <=> Xanthosine + Orthophosphate (R02719, EC 3.1.3.5). Catalysed by 5'-nucleotidase: NT5C, 104377409, NT5C1A, NT5C1B, NT5M, NT5C2; 5'-nucleotidase: NT5E.
Xanthosine <=> Xanthine. Xanthosine + Orthophosphate <=> Xanthine + alpha-D-Ribose 1-phosphate (R02297, EC 2.4.2.1). Catalysed by purine-nucleoside phosphorylase: PNP.
1,7-Dimethylxanthine <=> 5-Acetylamino-6-formylamino-3-methyluracil (R07940, EC 2.3.1.5). Catalysed by arylamine N-acetyltransferase: 104384680, 104384691, 104384698.
1,7-Dimethylxanthine <=> 1,7-Dimethyluric acid. 1,7-Dimethylxanthine + Oxygen + H2O <=> 1,7-Dimethyluric acid + Hydrogen peroxide (R07977, EC 1.17.3.2). Catalysed by xanthine dehydrogenase/oxidase: XDH.
dGTP <=> dGMP. dGTP + H2O <=> dGMP + Diphosphate (R01855, EC 3.6.1.-). Catalysed by XTP/dITP diphosphohydrolase: ITPA (104375783).
Deoxyguanosine <=> dGMP. ATP + Deoxyguanosine <=> ADP + dGMP (R01967, EC 2.7.1.113). Catalysed by deoxycitidine/deoxyadenosine/deoxyguanosine kinase: 104370950, DCK (104377277).
Deoxyguanosine <=> dGMP. dGMP + H2O <=> Deoxyguanosine + Orthophosphate (R01968, EC 3.1.3.5, 3.1.3.89). Catalysed by 5'-nucleotidase: NT5C, 104377409, NT5C1A, NT5C1B, NT5M, NT5C2; 5'-deoxynucleotidase: HDDC2 (104378534); 5'-nucleotidase: NT5E.
Deoxyguanosine <=> Guanine. Deoxyguanosine + Orthophosphate <=> Guanine + 2-Deoxy-D-ribose 1-phosphate (R01969, EC 2.4.2.1). Catalysed by purine-nucleoside phosphorylase: PNP.
Dihydrofolate <=> Folate. Dihydrofolate + NAD+ <=> Folate + NADH + H+ (R02235, EC 1.5.1.3). Catalysed by dihydrofolate reductase: DHFR.
Folate <=> Tetrahydrofolate. Tetrahydrofolate + 2 NAD+ <=> Folate + 2 NADH + 2 H+ (R00937, EC 1.5.1.3). Catalysed by dihydrofolate reductase: DHFR.
Tetrahydrofolate <=> 10-Formyltetrahydrofolate. 10-Formyltetrahydrofolate + NADP+ + H2O <=> Tetrahydrofolate + CO2 + NADPH + H+ (R00941, EC 1.5.1.6). Catalysed by formyltetrahydrofolate dehydrogenase: ALDH1L2 (104371675).
5,10-Methylenetetrahydrofolate <=> 5-Methyltetrahydrofolate. 5-Methyltetrahydrofolate + NADP+ <=> 5,10-Methylenetetrahydrofolate + NADPH + H+ (R01224, EC 1.5.1.53). Catalysed by methylenetetrahydrofolate reductase (NADPH): MTHFR (104378985).
Tetrahydrofolate <=> 10-Formyltetrahydrofolate. L-Methionyl-tRNA + 10-Formyltetrahydrofolate <=> Tetrahydrofolate + N-Formylmethionyl-tRNA (R03940, EC 2.1.2.9). Catalysed by methionyl-tRNA formyltransferase: MTFMT (104381847).
Tetrahydrofolate <=> 5,10-Methenyltetrahydrofolate. 5'-Phosphoribosylglycinamide + 5,10-Methenyltetrahydrofolate + H2O <=> 5'-Phosphoribosyl-N-formylglycinamide + Tetrahydrofolate (R04326, EC 2.1.2.2). Catalysed by phosphoribosylamine--glycine ligase / phosphoribosylglycinamide formyltransferase / phosphoribosylformylglycinamidine cyclo-ligase: GART, 104375614.
Folate <=> Tetrahydrofolate. Tetrahydrofolate + 2 NADP+ <=> Folate + 2 NADPH + 2 H+ (R00940, EC 1.5.1.3). Catalysed by dihydrofolate reductase: DHFR.
Dihydrofolate <=> Folate. Dihydrofolate + NADP+ <=> Folate + NADPH + H+ (R02236, EC 1.5.1.3). Catalysed by dihydrofolate reductase: DHFR.
L-Methionine <=> 4-Methylthio-2-oxobutanoic acid. L-Methionine + H2O + Oxygen <=> 4-Methylthio-2-oxobutanoic acid + Ammonia + Hydrogen peroxide (R00648, EC 1.4.3.2). Catalysed by L-amino-acid oxidase: IL4I1.
Methanethiol <=> Hydrogen sulfide. Methanethiol + Oxygen + H2O <=> Hydrogen sulfide + Formaldehyde + Hydrogen peroxide (R01851, EC 1.8.3.4). Catalysed by methanethiol oxidase: SELENBP1 (104372412), 104381614.
Thiosulfate <=> Sulfite. Thiosulfate + Cyanide ion <=> Sulfite + Thiocyanate (R01931, EC 2.8.1.1). Catalysed by thiosulfate/3-mercaptopyruvate sulfurtransferase: 104372061, MPST.
ADP <=> AMP. ADP + H2O <=> AMP + Orthophosphate (R00122, EC 3.6.1.5). Catalysed by apyrase: ENTPD3, 104373952, ENTPD8, ENTPD1.
Adenosine <=> Adenine. Adenosine + Orthophosphate <=> Adenine + alpha-D-Ribose 1-phosphate (R01561, EC 2.4.2.1). Catalysed by purine-nucleoside phosphorylase: PNP; purine-nucleoside/S-methyl-5'-thioadenosine phosphorylase / adenosine deaminase: LACC1.
AMP <=> Adenine. AMP + Diphosphate <=> Adenine + 5-Phospho-alpha-D-ribose 1-diphosphate (R00190, EC 2.4.2.7). Catalysed by adenine phosphoribosyltransferase: APRT (104374338).
P1,P4-Bis(5'-adenosyl)tetraphosphate <=> ATP. P1,P4-Bis(5'-adenosyl)tetraphosphate + H2O <=> ATP + AMP (R00184, EC 3.6.1.17). Catalysed by bis(5'-nucleosidyl)-tetraphosphatase: NUDT2 (104369944).
ATP <=> AMP. ATP + H2O <=> AMP + Diphosphate (R00087, EC 3.6.1.9). Catalysed by ectonucleotide pyrophosphatase/phosphodiesterase family member 1/3: ENPP3, ENPP1.
ATP <=> 3',5'-Cyclic AMP. ATP <=> 3',5'-Cyclic AMP + Diphosphate (R00089, EC 4.6.1.1). Catalysed by adenylate cyclase 1: ADCY1; adenylate cyclase 3: ADCY3; adenylate cyclase 7: ADCY7; adenylate cyclase 8: ADCY8; adenylate cyclase 9: ADCY9.
3',5'-Cyclic AMP <=> AMP. 3',5'-Cyclic AMP + H2O <=> AMP (R00191, EC 3.1.4.17, 3.1.4.53). Catalysed by cAMP-specific phosphodiesterase 4: PDE4D (104376044), PDE4C (104380477), PDE4B (104382580); cGMP-inhibited 3',5'-cyclic phosphodiesterase B: PDE3B; dual 3',5'-cyclic-AMP and -GMP phosphodiesterase 11: PDE11A; calcium/calmodulin-dependent 3',5'-cyclic nucleotide phosphodiesterase: PDE1A; high affinity cAMP-specific 3',5'-cyclic phosphodiesterase 7: PDE7A (104376952), 104382373; high affinity cAMP-specific and IBMX-insensitive 3',5'-cyclic phosphodiesterase 8: PDE8A (104378686), PDE8B (104381040); cAMP and cAMP-inhibited cGMP 3',5'-cyclic phosphodiesterase 10: PDE10A; cGMP-inhibited 3',5'-cyclic phosphodiesterase A: PDE3A.
dATP <=> dADP. dATP + Pyruvate <=> dADP + Phosphoenolpyruvate (R01138, EC 2.7.1.40). Catalysed by pyruvate kinase: PKM.
dADP <=> dAMP. ATP + dAMP <=> ADP + dADP (R01547, EC 2.7.4.3). Catalysed by adenylate kinase: AK5, AK7, AK2, AK1, AK4, AK8; adenylate kinase: AK6; adenylate/nucleoside-diphosphate kinase: AK9.
dAMP <=> Deoxyadenosine. dAMP + H2O <=> Deoxyadenosine + Orthophosphate (R02088, EC 3.1.3.5, 3.1.3.89). Catalysed by 5'-nucleotidase: NT5C, 104377409, NT5C1A, NT5C1B, NT5M, NT5C2; 5'-deoxynucleotidase: HDDC2; 5'-nucleotidase: NT5E.
Deoxyadenosine <=> Deoxyinosine. Deoxyadenosine + H2O <=> Deoxyinosine + Ammonia (R02556, EC 3.5.4.4). Catalysed by adenosine deaminase: ADA; adenosine deaminase CECR1: ADA2.
Deoxyadenosine <=> Adenine. Deoxyadenosine + Orthophosphate <=> Adenine + 2-Deoxy-D-ribose 1-phosphate (R02557, EC 2.4.2.1). Catalysed by purine-nucleoside phosphorylase: PNP.
dAMP <=> Deoxyadenosine. ATP + Deoxyadenosine <=> ADP + dAMP (R02089, EC 2.7.1.76). Catalysed by deoxycitidine/deoxyadenosine/deoxyguanosine kinase: 104370950, DCK.
Hydrogen sulfide <=> S-Sulfanylglutathione. Hydrogen sulfide + Glutathione + Quinone <=> S-Sulfanylglutathione + Hydroquinone (R11929, EC 1.8.5.8). Catalysed by eukaryotic sulfide quinone oxidoreductase: SQOR (104378029).
Cob(I)yrinate a,c diamide <=> Adenosyl cobyrinate a,c diamide. Cob(I)yrinate a,c diamide + ATP <=> Adenosyl cobyrinate a,c diamide + Triphosphate (R05220, EC 2.5.1.17). Catalysed by cob(I)alamin adenosyltransferase: MMAB.
1-(5'-Phosphoribosyl)-5-amino-4-imidazolecarboxamide <=> 5-Amino-4-imidazolecarboxyamide. 1-(5'-Phosphoribosyl)-5-amino-4-imidazolecarboxamide + Diphosphate <=> 5-Amino-4-imidazolecarboxyamide + 5-Phospho-alpha-D-ribose 1-diphosphate (R04378, EC 2.4.2.7). Catalysed by adenine phosphoribosyltransferase: APRT.
Hypoxanthine <=> Deoxyinosine. Deoxyinosine + Orthophosphate <=> Hypoxanthine + 2-Deoxy-D-ribose 1-phosphate (R02748, EC 2.4.2.1). Catalysed by purine-nucleoside phosphorylase: PNP.
IMP <=> Hypoxanthine. IMP + Diphosphate <=> Hypoxanthine + 5-Phospho-alpha-D-ribose 1-diphosphate (R01132, EC 2.4.2.8). Catalysed by hypoxanthine phosphoribosyltransferase: HPRT1, 104382260.
Dimethylallyl diphosphate <=> tRNA containing 6-isopentenyladenosine. Dimethylallyl diphosphate + tRNA adenine <=> Diphosphate + tRNA containing 6-isopentenyladenosine (R01122, EC 2.5.1.75). Catalysed by tRNA dimethylallyltransferase: TRIT1 (104377558).
3-Methyl-2-oxobutanoic acid <=> [Dihydrolipoyllysine-residue (2-methylpropanoyl)transferase] S-(2-methylpropanoyl)dihydrolipoyllysine. 3-Methyl-2-oxobutanoic acid + Enzyme N6-(lipoyl)lysine <=> [Dihydrolipoyllysine-residue (2-methylpropanoyl)transferase] S-(2-methylpropanoyl)dihydrolipoyllysine + CO2 (R01701, EC 1.2.4.4). Catalysed by 2-oxoisovalerate dehydrogenase E1 component subunit beta: BCKDHB.
2-Oxobutanoate <=> 2-(alpha-Hydroxypropyl)thiamine diphosphate. 2-Oxobutanoate + Thiamin diphosphate <=> 2-(alpha-Hydroxypropyl)thiamine diphosphate + CO2 (R10996, EC 1.2.4.4). Catalysed by 2-oxoisovalerate dehydrogenase E1 component subunit beta: BCKDHB.
2-(alpha-Hydroxypropyl)thiamine diphosphate <=> Enzyme N6-(S-propyldihydrolipoyl)lysine. 2-(alpha-Hydroxypropyl)thiamine diphosphate + Enzyme N6-(lipoyl)lysine <=> Enzyme N6-(S-propyldihydrolipoyl)lysine + Thiamin diphosphate (R10997, EC 1.2.4.4). Catalysed by 2-oxoisovalerate dehydrogenase E1 component subunit beta: BCKDHB.
(S)-3-Methyl-2-oxopentanoic acid <=> [Dihydrolipoyllysine-residue (2-methylpropanoyl)transferase] S-(2-methylbutanoyl)dihydrolipoyllysine. (S)-3-Methyl-2-oxopentanoic acid + Enzyme N6-(lipoyl)lysine <=> [Dihydrolipoyllysine-residue (2-methylpropanoyl)transferase] S-(2-methylbutanoyl)dihydrolipoyllysine + CO2 (R04225, EC 1.2.4.4). Catalysed by 2-oxoisovalerate dehydrogenase E1 component subunit beta: BCKDHB.
(S)-2-Methylbutanoyl-CoA <=> [Dihydrolipoyllysine-residue (2-methylpropanoyl)transferase] S-(2-methylbutanoyl)dihydrolipoyllysine. (S)-2-Methylbutanoyl-CoA + Enzyme N6-(dihydrolipoyl)lysine <=> CoA + [Dihydrolipoyllysine-residue (2-methylpropanoyl)transferase] S-(2-methylbutanoyl)dihydrolipoyllysine (R03174, EC 2.3.1.168). Catalysed by 2-oxoisovalerate dehydrogenase E2 component (dihydrolipoyl transacylase): DBT.
D-Fructose <=> D-Fructose 6-phosphate. ATP + D-Fructose <=> ADP + D-Fructose 6-phosphate (R00760, EC 2.7.1.1). Catalysed by hexokinase: HK3, HKDC1, HK1, 104383452.
D-Fructose 1-phosphate <=> Glycerone phosphate. D-Fructose 1-phosphate <=> Glycerone phosphate + D-Glyceraldehyde (R02568, EC 4.1.2.13). Catalysed by fructose-bisphosphate aldolase, class I: ALDOB, ALDOC.
alpha-D-Glucose <=> beta-D-Glucose (R01602, EC 5.1.3.3). Catalysed by aldose 1-epimerase: GALM.
beta-D-Glucose <=> beta-D-Glucose 6-phosphate. ATP + beta-D-Glucose <=> ADP + beta-D-Glucose 6-phosphate (R01600, EC 2.7.1.1). Catalysed by hexokinase: HK3, HKDC1, HK1, 104383452.
beta-D-Glucose <=> beta-D-Glucose 6-phosphate. beta-D-Glucose + ADP <=> beta-D-Glucose 6-phosphate + AMP (R09086, EC 2.7.1.147). Catalysed by ADP-dependent glucokinase: ADPGK.
alpha-D-Glucose 6-phosphate <=> alpha-D-Glucose. alpha-D-Glucose 6-phosphate + H2O <=> alpha-D-Glucose + Orthophosphate (R01788, EC 3.1.3.9). Catalysed by glucose-6-phosphatase: G6PC2 (104377080), G6PC1 (104377257).
(Man)1 (Ser/Thr)1 <=> (GlcNAc)1 (Man)1 (Ser/Thr)1. UDP-N-acetyl-D-glucosamine + G13027 <=> UDP + G13026 (R07619, EC 2.4.1.-). Catalysed by beta-1,2-N-acetylglucosaminyltransferase: POMGNT1 (104380812).
(GlcNAc)1 (Man)1 (Ser/Thr)1 <=> (GlcNAc)2 (Man)1 (Ser/Thr)1. UDP-N-acetyl-D-glucosamine + G13026 <=> UDP + G13028 (R07621, EC 2.4.1.-). Catalysed by mannosyl alpha-1,6-glycoprotein beta-1,6-N-acetyl-glucosaminyltransferase, isozyme B: MGAT5B.
CTP <=> CMP. CTP + H2O <=> CMP + Diphosphate (R00515, EC 3.6.1.9, 3.6.1.-). Catalysed by ectonucleotide pyrophosphatase/phosphodiesterase family member 1/3: ENPP3, ENPP1; putative bifunctional nucleoside triphosphate pyrophosphatase / methyltransferase: ASMTL (104381364).
CMP <=> Cytidine. CMP + H2O <=> Cytidine + Orthophosphate (R00511, EC 3.1.3.5, 3.1.3.91). Catalysed by 5'-nucleotidase: NT5C, 104377409, NT5C1A, NT5C1B, NT5M, NT5C2; 5'-nucleotidase: NT5E; 7-methylguanosine nucleotidase: NT5C3A (104374287), NT5C3B (104378343).
Cytidine <=> Uridine. Cytidine + H2O <=> Uridine + Ammonia (R01878, EC 3.5.4.5). Catalysed by cytidine deaminase: CDADC1 (104378159).
Malonate <=> Malonyl-CoA. ATP + Malonate + CoA <=> AMP + Diphosphate + Malonyl-CoA (R12300, EC 6.2.1.76, 6.2.1.-). Catalysed by malonyl-CoA/methylmalonyl-CoA synthetase: ACSF3.
Uracil <=> Pseudouridine 5'-phosphate. Uracil + D-Ribose 5-phosphate <=> Pseudouridine 5'-phosphate + H2O (R01055, EC 4.2.1.70). Catalysed by pseudouridylate synthase / pseudouridine kinase: 104374579.
CMP <=> Cytidine. ATP + Cytidine <=> ADP + CMP (R00513, EC 2.7.1.48). Catalysed by uridine kinase: UCK1 (104373897), UCK2 (104383663).
CMP <=> Cytidine. UTP + Cytidine <=> UDP + CMP (R00516). Catalysed by uridine kinase: UCK1, UCK2.
CMP <=> Cytidine. GTP + Cytidine <=> GDP + CMP (R00517, EC 2.7.1.48). Catalysed by uridine kinase: UCK1, UCK2.
CMP <=> Cytidine. dATP + Cytidine <=> dADP + CMP (R01548). Catalysed by uridine kinase: UCK1, UCK2.
CMP <=> Cytidine. dGTP + Cytidine <=> dGDP + CMP (R02091). Catalysed by uridine kinase: UCK1, UCK2.
CMP <=> Cytidine. dCTP + Cytidine <=> dCDP + CMP (R02371). Catalysed by uridine kinase: UCK1, UCK2.
CMP <=> Cytidine. dUTP + Cytidine <=> dUDP + CMP (R02372). Catalysed by uridine kinase: UCK1, UCK2.
CTP <=> CDP. CTP + H2O <=> CDP + Orthophosphate (R00569, EC 3.6.1.5). Catalysed by apyrase: ENTPD3, 104373952, ENTPD8, ENTPD1.
CDP <=> CMP. ATP + CMP <=> ADP + CDP (R00512, EC 2.7.4.14). Catalysed by UMP-CMP kinase: CMPK1; UMP-CMP kinase 2, mitochondrial: CMPK2.
CDP <=> CMP. CDP + H2O <=> CMP + Orthophosphate (R00514, EC 3.6.1.5). Catalysed by apyrase: ENTPD3, 104373952, ENTPD8, ENTPD1.
UTP <=> UDP. UTP + H2O <=> UDP + Orthophosphate (R00159, EC 3.6.1.5). Catalysed by apyrase: ENTPD3, 104373952, ENTPD8, ENTPD1.
dUMP <=> dCMP. dCMP + H2O <=> dUMP + Ammonia (R01663, EC 3.5.4.12). Catalysed by dCMP deaminase: DCTD (104373010).
L-Lysine + Biotin <=> Biocytin. Biocytin + H2O <=> Biotin + L-Lysine (R01077, EC 3.5.1.12). Catalysed by biotinidase: BTD (104375118).
D-Proline <=> 1-Pyrroline-2-carboxylate. D-Proline + Oxygen <=> 1-Pyrroline-2-carboxylate + Hydrogen peroxide (R02894, EC 1.4.3.3). Catalysed by D-amino-acid oxidase: DAO.
Cadaverine <=> 5-Aminopentanal. Cadaverine + H2O + Oxygen <=> 5-Aminopentanal + Ammonia + Hydrogen peroxide (R06740, EC 1.4.3.21). Catalysed by primary-amine oxidase: 104381553, 104381554, 104381555.
L-Serine <=> D-Serine (R00589, EC 5.1.1.18). Catalysed by serine racemase: SRR (104375029).
L-Serine <=> L-Cysteine. L-Serine + Hydrogen sulfide <=> L-Cysteine + H2O (R00891, EC 4.2.1.22). Catalysed by cystathionine beta-synthase: 104370064, 104382958.
L-Serine <=> 5,10-Methylenetetrahydromethanopterin. L-Serine + 5,6,7,8-Tetrahydromethanopterin <=> 5,10-Methylenetetrahydromethanopterin + Glycine + H2O (R09099, EC 2.1.2.1). Catalysed by glycine hydroxymethyltransferase: SHMT1, SHMT2.
Chitin <=> N-Acetyl-D-glucosamine. Chitin + H2O <=> N-Acetyl-D-glucosamine + Chitin (R01206, EC 3.2.1.14). Catalysed by chitinase: CHIA (104383466).
Chitin <=> Chitobiose. Chitin + H2O <=> Chitobiose + Chitin (R02334, EC 3.2.1.14). Catalysed by chitinase: CHIA.
Chitobiose <=> N-Acetyl-D-glucosamine. Chitobiose + H2O <=> 2 N-Acetyl-D-glucosamine (R00022, EC 3.2.1.52). Catalysed by hexosaminidase: HEXB, HEXA.
Uroporphyrinogen I <=> Coproporphyrinogen I. Uroporphyrinogen I <=> Coproporphyrinogen I + 4 CO2 (R04972, EC 4.1.1.37). Catalysed by uroporphyrinogen decarboxylase: UROD.
Heme <=> Biliverdin. Heme + 3 [Reduced NADPH---hemoprotein reductase] + 3 Oxygen <=> Biliverdin + CO + Fe2+ + 3 [Oxidized NADPH---hemoprotein reductase] + 3 H2O (R00311, EC 1.14.14.18). Catalysed by heme oxygenase 1: HMOX1 (104383091); heme oxygenase 2: HMOX2 (104379692).
Heme <=> Cytochrome c. Cytochrome c <=> Apocytochrome c + Heme (R02480, EC 4.4.1.17). Catalysed by cytochrome c heme-lyase: HCCS (104370678).
Heme <=> Heme O. Heme + H2O + trans,trans-Farnesyl diphosphate <=> Heme O + Diphosphate (R07411, EC 2.5.1.141). Catalysed by heme o synthase: COX10 (104378032).
Heme O <=> Heme A. Heme O + H2O + 2 Acceptor <=> Heme A + 2 Reduced acceptor (R07412, EC 1.17.99.9). Catalysed by heme a synthase: COX15 (104370245).
L-Proline <=> Hydroxyproline. L-Proline + 2-Oxoglutarate + Oxygen <=> Hydroxyproline + Succinate + CO2 (R01252, EC 1.14.11.2). Catalysed by prolyl 4-hydroxylase: P4HA3 (104374690), P4HA2 (104378077), P4HA1 (104384242).
Hydroxyproline <=> L-1-Pyrroline-3-hydroxy-5-carboxylate. Hydroxyproline + NAD+ <=> L-1-Pyrroline-3-hydroxy-5-carboxylate + NADH + H+ (R03291, EC 1.5.1.2). Catalysed by pyrroline-5-carboxylate reductase: PYCR1, PYCR3.
Hydroxyproline <=> L-1-Pyrroline-3-hydroxy-5-carboxylate. Hydroxyproline + NADP+ <=> L-1-Pyrroline-3-hydroxy-5-carboxylate + NADPH + H+ (R03293, EC 1.5.1.2). Catalysed by pyrroline-5-carboxylate reductase: PYCR1, PYCR3.
alpha-D-Ribose 1-phosphate <=> D-Ribose 5-phosphate (R01057, EC 5.4.2.2, 5.4.2.7). Catalysed by phosphoglucomutase: PGM1; phosphoglucomutase / phosphopentomutase: PGM2.
UMP <=> UTP. UTP + H2O <=> UMP + Diphosphate (R00662, EC 3.6.1.9, 3.6.1.-). Catalysed by ectonucleotide pyrophosphatase/phosphodiesterase family member 1/3: ENPP3, ENPP1; putative bifunctional nucleoside triphosphate pyrophosphatase / methyltransferase: ASMTL.
UMP <=> Uridine. UMP + H2O <=> Uridine + Orthophosphate (R00963, EC 3.1.3.5). Catalysed by 5'-nucleotidase: NT5C, 104377409, NT5C1A, NT5C1B, NT5M, NT5C2; 5'-nucleotidase: NT5E.
UMP <=> Uridine. UTP + Uridine <=> UDP + UMP (R00967). Catalysed by uridine kinase: UCK1, UCK2.
UMP <=> Uridine. GTP + Uridine <=> GDP + UMP (R00968, EC 2.7.1.48). Catalysed by uridine kinase: UCK1, UCK2.
UMP <=> Uridine. ITP + Uridine <=> IDP + UMP (R00970). Catalysed by uridine kinase: UCK1, UCK2.
UMP <=> Uridine. dGTP + Uridine <=> dGDP + UMP (R01880). Catalysed by uridine kinase: UCK1, UCK2.
UMP <=> Uridine. dTTP + Uridine <=> dTDP + UMP (R02097). Catalysed by uridine kinase: UCK1, UCK2.
UMP <=> Uridine. dCTP + Uridine <=> dCDP + UMP (R02327). Catalysed by uridine kinase: UCK1, UCK2.
UMP <=> Uridine. dUTP + Uridine <=> dUDP + UMP (R02332). Catalysed by uridine kinase: UCK1, UCK2.
Riboflavin <=> FMN. FMN + H2O <=> Riboflavin + Orthophosphate (R00548, EC 3.1.3.2). Catalysed by low molecular weight phosphotyrosine protein phosphatase: ACP1; lysosomal acid phosphatase: ACP2 (104379745).
FAD <=> FMN. FAD + H2O <=> AMP + FMN (R00160, EC 3.6.1.9). Catalysed by ectonucleotide pyrophosphatase/phosphodiesterase family member 1/3: ENPP3, ENPP1.
Thiamin diphosphate <=> Thiamin monophosphate. Thiamin diphosphate + H2O <=> Thiamin monophosphate + Orthophosphate (R00615, EC 3.6.1.15). Catalysed by nucleoside-triphosphatase: NTPCR.
Thiamin diphosphate <=> Thiamin triphosphate. Thiamin diphosphate + ADP <=> Thiamin triphosphate + AMP (R11319, EC 2.7.4.3). Catalysed by adenylate kinase: AK5, AK7, AK2, AK1, AK4, AK8.
1-Phosphatidyl-D-myo-inositol <=> Inositol 1-phosphate. 1-Phosphatidyl-D-myo-inositol + H2O <=> Inositol 1-phosphate + 1,2-Diacyl-sn-glycerol (R03332, EC 3.1.4.11). Catalysed by phosphatidylinositol phospholipase C, gamma-1: PLCG1, 104383879; phosphatidylinositol phospholipase C, delta: PLCD3, PLCD4, PLCD1; phosphatidylinositol phospholipase C, beta: PLCB1, PLCB2, PLCB4; phosphatidylinositol phospholipase C, gamma-2: PLCG2; phosphatidylinositol phospholipase C, epsilon: PLCE1; phosphatidylinositol phospholipase C, zeta: PLCZ1; phosphatidylinositol phospholipase C, eta: PLCH2, PLCH1.
Inositol 1-phosphate <=> myo-Inositol. Inositol 1-phosphate + H2O <=> myo-Inositol + Orthophosphate (R01185, EC 3.1.3.25). Catalysed by myo-inositol-1(or 4)-monophosphatase: IMPA2, IMPA1.
1-Phosphatidyl-D-myo-inositol <=> 1-Phosphatidyl-1D-myo-inositol 3-phosphate. ATP + 1-Phosphatidyl-D-myo-inositol <=> ADP + 1-Phosphatidyl-1D-myo-inositol 3-phosphate (R03362, EC 2.7.1.154). Catalysed by phosphatidylinositol-4-phosphate 3-kinase: PIK3C2A (104376489).
1-Phosphatidyl-D-myo-inositol <=> 1-Phosphatidyl-1D-myo-inositol 3-phosphate. 1-Phosphatidyl-1D-myo-inositol 3-phosphate + H2O <=> 1-Phosphatidyl-D-myo-inositol + Orthophosphate (R03363, EC 3.1.3.64, 3.1.3.67). Catalysed by myotubularin: MTM1 (104384008); phosphatidylinositol-3,4,5-trisphosphate 3-phosphatase and dual-specificity protein phosphatase PTEN: PTEN (104370999).
